SRR9274835.asm1 (Gibbons-Lab/2021_microbiome_course_data): Fructose and mannose metabolism
Organism: an organism or community that the file does not name
5 reactions and 4 genes.
The model file names no subsystems; reactions are grouped by the subsystem or pathway that their identifiers have in BiGG, VMH, KEGG or MetaCyc, so a group may be only a fragment of its pathway.

reaction | equation | compartment | EC | gene rule | PMID
A6PAG | ATP + D-Galactose -> ADP + D-Galactose 6-phosphate + H+ | cytosol | - | k141_327_71 | -
A6PAG2 | ATP + Beta D-Galactose -> ADP + D-Galactose 6-phosphate + H+ | cytosol | - | k141_327_71 | -
FBA2: D Fructose 1 phosphate D glyceraldehyde 3 phosphate lyase | D-Fructose 1-phosphate <-> Dihydroxyacetone phosphate + D-Glyceraldehyde | cytosol | 4.1.2.13 | k141_185_55 | -
MAN1PT: Mannose 1 phosphate guanylyltransferase | GTP + H+ + D-Mannose 1-phosphate -> GDP-D-mannose + Diphosphate | cytosol | 2.7.7.13 | k141_119_46 or k141_68_7 | -
SBTD_D2: D sorbitol dehydrogenase  D fructose producing | NAD+ + D-Sorbitol -> D-Fructose + H+ + NADH | cytosol | 1.1.1.14, 1.1.1.15 | - | -

Genes: k141_327_71, k141_185_55, k141_119_46, k141_68_7